One subsystem of Lactobacillus acetotolerans strain UBA4926 (Tjmoutinho/Lactobacillus), a genome-scale metabolic model of Lactobacillus acetotolerans: 3 reactions and 1 gene.
The model file names no subsystems; reactions are grouped by the subsystem or pathway that their identifiers have in BiGG, VMH, KEGG or MetaCyc, so a group may be only a fragment of its pathway.

reaction | equation | compartment | EC | gene rule | PMID
4-hydroxy-5-phenyltetrahydro-1,3-oxazin-2-one:NAD+ oxidoreductase | NAD + 4-Hydroxy-5-phenyltetrahydro-1,3-oxazin-2-one ⇌ NADH + H+ + 5-Phenyl-1,3-oxazinane-2,4-dione | cytosol | 1.1.1.1 | 1600_._14_._peg_._375 | -
alcophosphamide:NAD+ oxidoreductase | NADH + H+ + Aldophosphamide ⇌ NAD + Alcophosphamide | cytosol | 1.1.1.1 | 1600_._14_._peg_._375 | -
2-phenyl-1,3-propanediol monocarbamate:NAD+ oxidoreductase | NAD + 2-Phenyl-1,3-propanediol monocarbamate ⇌ NADH + H+ + 3-Carbamoyl-2-phenylpropionaldehyde | cytosol | 1.1.1.1 | 1600_._14_._peg_._375 | -

Subsystem: Drug metabolism - cytochrome P450